Pathway: Carbapenem biosynthesis - Bradyrhizobium sp. NDS-1
KEGG pathway bran00332
Organism: Bradyrhizobium sp. NDS-1 (Prokaryotes > Bacteria > Alphaproteobacteria > Bradyrhizobium)
Projected from a reference pathway through KEGG orthologs, so not all of it need apply to this organism.
Only part of this genome's gene assignments is listed here.
Class: Metabolism > Biosynthesis of other secondary metabolites

## Reactions
* L-Glutamate => L-Glutamyl 5-phosphate. ATP + L-Glutamate <=> ADP + L-Glutamyl 5-phosphate (R00239, EC 2.7.2.11). Catalysed by glutamate 5-kinase: proB (RX330_02045).
